Path2Models BMID000000142481: Biosynthesis of siderophore group nonribosomal peptides
Organism: Listeria monocytogenes N53-1
1 reaction and 1 gene.
The model assigns no subsystems; reactions are grouped by the KEGG pathway of their KEGG reaction, so a group may be only a fragment of its pathway. Arrows are two-way because the pipeline did not curate directions.

1. chorismate hydroxymutase, EC 5.4.4.2, 5.4.99.6
   chorismate(2-) <=> isochorismate(2-)  (intracellular)
   Genes: BN419_1988